One subsystem of CP012830 (sDiegoMart/coralme), a genome-scale metabolic model of an organism or community that the file does not name: 19 reactions and 21 genes.
The model file names no subsystems; reactions are grouped by the subsystem or pathway that their identifiers have in BiGG, VMH, KEGG or MetaCyc, so a group may be only a fragment of its pathway.

- H2O + Phosphoenolpyruvate + D-Erythrose 4-phosphate → Phosphate + 2-Dehydro-3-deoxy-D-arabino-heptonate 7-phosphate in the cytosol. 3-deoxy-D-arabino-heptulosonate 7-phosphate synthetase (EC 2.5.1.54), encoded by G_PA14_25980 [AO353_21815] or G_PA14_41920 [AO353_19030] or G_PA14_27330 [AO353_19115].
- 2-Dehydro-3-deoxy-D-arabino-heptonate 7-phosphate → Phosphate + 3-Dehydroquinate in the cytosol. 3-dehydroquinate synthase (EC 4.2.3.4), encoded by G_PA14_66600 [AO353_12505].
- 3-Dehydroquinate → H2O + 3-Dehydroshikimate in the cytosol. 3-dehydroquinate dehydratase, irreversible (EC 4.2.1.10), encoded by G_PA14_03030 [AO353_06170] or G_PA14_64090 [AO353_13685].
- H+ + Nicotinamide adenine dinucleotide phosphate - reduced + 3-Dehydroshikimate ⇌ Nicotinamide adenine dinucleotide phosphate + Shikimate in the cytosol. Shikimate dehydrogenase (EC 1.1.1.25, 1.1.1.282), encoded by G_PA14_00290 [AO353_10670] or G_PA14_03020 [AO353_06175].
- ATP + Shikimate → ADP + H+ + Shikimate 5-phosphate in the cytosol. Shikimate kinase (EC 2.7.1.71), encoded by G_PA14_66610 [AO353_12500].
- Phosphoenolpyruvate + Shikimate 5-phosphate ⇌ Phosphate + 5-O-(1-Carboxyvinyl)-3-phosphoshikimate in the cytosol. 3-phosphoshikimate 1-carboxyvinyltransferase (EC 2.5.1.19), encoded by G_PA14_23310 [AO353_02060].
- 5-O-(1-Carboxyvinyl)-3-phosphoshikimate → Phosphate + Chorismate in the cytosol. Chorismate synthase (EC 4.2.3.5), encoded by G_PA14_42760 [AO353_02250].
- L-Glutamine + Chorismate → L-Glutamate + H+ + Pyruvate + Anthranilate in the cytosol. Anthranilate synthase (EC 4.1.3.27), encoded by G_PA14_07940 [AO353_07230] and G_PA14_08340 [AO353_07220].
- 5-Phospho-alpha-D-ribose 1-diphosphate + Anthranilate → Diphosphate + N-(5-Phospho-D-ribosyl)anthranilate in the cytosol. Anthranilate phosphoribosyltransferase (EC 2.4.2.18), encoded by G_PA14_08350 [AO353_07215].
- N-(5-Phospho-D-ribosyl)anthranilate → 1-(2-Carboxyphenylamino)-1-deoxy-D-ribulose 5-phosphate in the cytosol. Phosphoribosylanthranilate isomerase (irreversible) (EC 5.3.1.24), encoded by G_PA14_23850 [AO353_20665].
- H+ + 1-(2-Carboxyphenylamino)-1-deoxy-D-ribulose 5-phosphate → H2O + CO2 + C'-(3-Indolyl)-glycerol 3-phosphate in the cytosol. Indole-3-glycerol-phosphate synthase (EC 4.1.1.48), encoded by G_PA14_08360 [AO353_07210].
- L-Serine + C'-(3-Indolyl)-glycerol 3-phosphate → H2O + Glyceraldehyde 3-phosphate + L-Tryptophan in the cytosol. Tryptophan synthase (indoleglycerol phosphate) (EC 4.2.1.20), encoded by G_PA14_00440 [AO353_10705] and G_PA14_00450 [AO353_10710].
- C'-(3-Indolyl)-glycerol 3-phosphate → Glyceraldehyde 3-phosphate + Indole in the cytosol. Tryptophan synthase (indoleglycerol phosphate) (EC 4.1.2.8, 4.2.1.20), encoded by G_PA14_00440 [AO353_10705] and G_PA14_00450 [AO353_10710].
- L-Serine + Indole → H2O + L-Tryptophan in the cytosol. Tryptophan synthase (indole) (EC 4.2.1.122, 4.2.1.20), encoded by G_PA14_00440 [AO353_10705] and G_PA14_00450 [AO353_10710].
- 2-Oxoglutarate + L-Phenylalanine ⇌ L-Glutamate + Phenylpyruvate in the cytosol. Phenylalanine transaminase (EC 2.6.1.1, 2.6.1.5, 2.6.1.57, 2.6.1.9), encoded by G_PA14_23500 [AO353_20540] or G_PA14_53010 [AO353_18575].
- 2-Oxoglutarate + L-Tyrosine ⇌ L-Glutamate + 3-(4-Hydroxyphenyl)pyruvate in the cytosol. Tyrosine transaminase (EC 2.6.1.1, 2.6.1.5, 2.6.1.57, 2.6.1.9), encoded by G_PA14_23500 [AO353_20540].
- Chorismate → Prephenate in the cytosol. Chorismate mutase (EC 5.4.99.5, 4.2.1.51), encoded by G_PA14_23280 [AO353_02070].
- Nicotinamide adenine dinucleotide + Prephenate → Nicotinamide adenine dinucleotide - reduced + CO2 + 3-(4-Hydroxyphenyl)pyruvate in the cytosol. Prephenate dehydrogenase (EC 1.3.1.12, 2.5.1.19), encoded by G_PA14_23310 [AO353_02060].
- H+ + Prephenate → H2O + CO2 + Phenylpyruvate in the cytosol. Prephenate dehydratase (EC 4.2.1.51, 4.2.1.91, 5.4.99.5), encoded by G_PA14_23280 [AO353_02070].

Genes: G_PA14_08350, G_PA14_07940, G_PA14_08340, G_PA14_23280, G_PA14_42760, G_PA14_25980, G_PA14_41920, G_PA14_27330, G_PA14_66600, G_PA14_03030, G_PA14_64090, G_PA14_08360, G_PA14_23500, G_PA14_53010, G_PA14_23310, G_PA14_23850, G_PA14_00290, G_PA14_03020, G_PA14_66610, G_PA14_00440, G_PA14_00450

Subsystem: Tyrosine, Tryptophan, and Phenylalanine Metabolism